One subsystem of KB18 (AGStecher/OMM12-Resource), a genome-scale metabolic model of Acutalibacter muris: 3 reactions and 3 genes.

1. ATP:L-aspartate 4-phosphotransferase, EC 2.7.2.4
   ATP + L-Aspartate <-> ADP + 4-Phospho-L-aspartate  (cytosol)
   Genes: QQR29611_1

2. L-Aspartate-4-semialdehyde:NADP+ oxidoreductase (phosphorylating), EC 1.2.1.11
   Phosphate + NADP + L-Aspartate4-semialdehyde <-> H+ + NADPH + 4-Phospho-L-aspartate  (cytosol)
   Genes: QQR30279_1

3. L-Aspartate-4-semialdehyde hydro-lyase (adding pyruvate and cyclizing), EC 4.3.3.7, 4.2.1.52
   Pyruvate + L-Aspartate4-semialdehyde -> H+ + H2O + (2S,4S)-4-Hydroxy-2,3,4,5-tetrahydrodipicolinate  (cytosol)
   Genes: QQR30280_1

Subsystem: dipicolinate biosynthesis